DNA replication - Enterobacter sp. R4-368
KEGG pathway enr03030
Organism: Enterobacter sp. R4-368 (Prokaryotes > Bacteria > Enterobacteria > Enterobacter)
Derived from the reference map by orthology, which does not show that the pathway is active here.
Class: Genetic Information Processing > Replication and repair

Genes
H650_04945: DNA polymerase III subunit theta [K02345; EC 2.7.7.7]
H650_19890: DNA polymerase III subunit epsilon [K02342; EC 2.7.7.7]
dnaE (H650_19700): DNA polymerase III subunit alpha [K02337; EC 2.7.7.7]
H650_20950: DNA polymerase III subunits gamma and tau [K02343; EC 2.7.7.7]
H650_24595: DNA polymerase III subunit delta' [K02341; EC 2.7.7.7]
holA (H650_22045): DNA polymerase III subunit delta [K02340; EC 2.7.7.7]
H650_18780: DNA polymerase III subunit psi [K02344; EC 2.7.7.7]
H650_18030: DNA polymerase III subunit chi [K02339; EC 2.7.7.7]
H650_15030: DNA polymerase III subunit beta [K02338; EC 2.7.7.7]
H650_16900: DNA helicase [K02314; EC 5.6.2.3]
dnaG (H650_11745): DNA primase [K02316; EC 2.7.7.101]
H650_16955: single-stranded DNA-binding protein [K03111]
H650_19885: RNaseH ribonuclease [K03469; EC 3.1.26.4]
rnhB (H650_19695): ribonuclease HII [K03470; EC 3.1.26.4]
H650_15325: DNA polymerase I [K02335; EC 2.7.7.7]
ligA (H650_07980): NAD-dependent DNA ligase LigA [K01972; EC 6.5.1.2]
H650_14570: DNA ligase [K01972; EC 6.5.1.2]
